One subsystem of SRR9206167.asm1 (Gibbons-Lab/2021_microbiome_course_data), a genome-scale metabolic model of an organism or community that the file does not name: 24 reactions and 7 genes.
The model file names no subsystems; reactions are grouped by the subsystem or pathway that their identifiers have in BiGG, VMH, KEGG or MetaCyc, so a group may be only a fragment of its pathway.

reaction | equation | compartment | EC | gene rule | PMID
1,4-alpha-D-glucan transport via diffusion (extracellular to periplasm) irreversible | 1,4-alpha-D-glucan [extracellular space] → 1,4-alpha-D-glucan [periplasm] | several | 2.4.1.161 | - | -
Ampicilin transport  extracellular | Ampicillin [extracellular space] ⇌ Ampicillin [periplasm] | several | - | - | -
L Carnosine transport via diffusion  extracellular to periplasm | L-Carnosine [extracellular space] ⇌ L-Carnosine [periplasm] | several | - | - | -
Chloramphenicol transport via TolC system | Chloramphenicol [periplasm] + H+ [periplasm] → Chloramphenicol [extracellular space] + H+ [cytosol] | several | - | k141_51_67 or (k141_36_47 and k141_53_71) or (k141_36_45 and k141_53_71 and k141_57_120) | -
Deoxyadenosine transport via diffusion (extracellular to periplasm) | Deoxyadenosine [extracellular space] ⇌ Deoxyadenosine [periplasm] | several | - | - | -
Deoxycytidine transport via diffusion (extracellular to periplasm) | Deoxycytidine [extracellular space] ⇌ Deoxycytidine [periplasm] | several | - | - | -
Doxorubicin transport via TolC system | Doxorubicin [periplasm] + H+ [periplasm] → Doxorubicin [extracellular space] + H+ [cytosol] | several | - | k141_36_47 and k141_53_71 | -
Deoxyuridine transport via diffusion (extracellular to periplasm) | Deoxyuridine [extracellular space] ⇌ Deoxyuridine [periplasm] | several | - | - | -
Ferric-dicitrate transport via ton system (extracellular) | Fe(III)dicitrate [extracellular space] + H+ [periplasm] → Fe(III)dicitrate [periplasm] + H+ [cytosol] | several | - | k141_30_8 | -
Fe-enterobactin transport via ton system (extracellular) | Fe-enterobactin [extracellular space] + H+ [periplasm] → Fe-enterobactin [periplasm] + H+ [cytosol] | several | - | k141_30_8 | -
Fusidic acid transport via TolC system | Fusidic acid [periplasm] + H+ [periplasm] → Fusidic acid [extracellular space] + H+ [cytosol] | several | - | k141_36_47 and k141_53_71 | -
Inosine transport via diffusion (extracellular to periplasm) | Inosine [extracellular space] ⇌ Inosine [periplasm] | several | - | - | -
M xylene  outer membrane porin transport | M-Xylene [extracellular space] ⇌ M-Xylene [periplasm] | several | - | - | -
Pentasulfonate transport via diffusion  extracellular to periplasm | Pentanesulfonate [extracellular space] ⇌ Pentanesulfonate [periplasm] | several | - | - | -
Heme ton dependend transport system  extracellular to periplasm | H+ [periplasm] + Protoheme [extracellular space] → H+ [cytosol] + Protoheme [periplasm] | several | - | k141_28_72 | -
P xylene  outer membrane porin transport | P-methyltoluene [extracellular space] ⇌ P-methyltoluene [periplasm] | several | - | - | -
R 3 Hydroxy acid transport diffusion C120  extracellular to periplasm | 3 Hydroxydodecanoic acid [periplasm] ⇌ 3 Hydroxydodecanoic acid [extracellular space] | several | - | - | -
R 3 Hydroxy acid transport diffusion C50  extracellular to periplasm | 3 Hydroxypentanoic acid [periplasm] ⇌ 3 Hydroxypentanoic acid [extracellular space] | several | - | - | -
Salmochelin S4 Fe III transport via ton system extracellular | H+ [periplasm] + Salmochelin-S4-Fe-III [extracellular space] → H+ [cytosol] + Salmochelin-S4-Fe-III [periplasm] | several | - | k141_28_72 | -
Trinitrotoluene transport via diffusion  extracellular to periplasm  irreversible | 2 4 6 Trinitrotoluene [extracellular space] → 2 4 6 Trinitrotoluene [periplasm] | several | - | - | -
Toluene  outer membrane porin transport | Toluene [extracellular space] ⇌ Toluene [periplasm] | several | - | - | -
Tetracycline transport via TolC system | H+ [periplasm] + Tetracycline [periplasm] → H+ [cytosol] + Tetracycline [extracellular space] | several | - | k141_51_67 or (k141_36_47 and k141_53_71) or (k141_36_45 and k141_53_71 and k141_57_120) | -
Novobiocin transport via diffusion (extracellular to periplasm) | Novobiocin [extracellular space] ⇌ Novobiocin [periplasm] | several | - | none (spontaneous) | -
Novobiocin transport via TolC system | H+ [periplasm] + Novobiocin [periplasm] → H+ [cytosol] + Novobiocin [extracellular space] | several | - | k141_36_47 and k141_53_71 | -

Subsystem: Transport, Outer Membrane